Starch and sucrose metabolism - Burkholderia pseudomallei MSHR305
KEGG pathway bpse00500
Organism: Burkholderia pseudomallei MSHR305 (Prokaryotes > Bacteria > Betaproteobacteria > Burkholderia)
Projected from a reference pathway through KEGG orthologs, so not all of it need apply to this organism.
Class: Metabolism > Carbohydrate metabolism

[Trehalose biosynthesis, D-glucose-1P => trehalose (module M00565, partly present)]
Step 1: D-Glucose 1-phosphate => ADP-glucose. Reaction R00948. No gene is listed for this step.
Step 2: ADP-glucose => Amylose. Reaction R02421. No gene is listed for this step.
Step 3: Amylose <=> Starch (R02110, EC 2.4.1.18). Catalysed by 1,4-alpha-glucan branching enzyme: glgB (BDL_615).
Step 4: Starch => Maltodextrin. Starch + n H2O <=> (n+1) Maltodextrin (R11261, EC 3.2.1.68). Catalysed by isoamylase: glgX (BDL_616).
Step 5: Maltodextrin <=> 1-alpha-D-[(1->4)-alpha-D-Glucosyl](n-1)-alpha-D-glucopyranoside (R01824, EC 5.4.99.15). Catalysed by (1->4)-alpha-D-glucan 1-alpha-D-glucosylmutase: treY (BDL_619).
Step 6: 1-alpha-D-[(1->4)-alpha-D-Glucosyl](n-1)-alpha-D-glucopyranoside => alpha,alpha-Trehalose. 1-alpha-D-[(1->4)-alpha-D-Glucosyl](n-1)-alpha-D-glucopyranoside + H2O <=> alpha,alpha-Trehalose + Maltodextrin (R11256, EC 3.2.1.141). Catalysed by maltooligosyltrehalose trehalohydrolase: treZ (BDL_617).

[Further reactions]
- D-Glucose 1-phosphate => UDP-glucose. UTP + D-Glucose 1-phosphate <=> Diphosphate + UDP-glucose (R00289, EC 2.7.7.9). Catalysed by UTP--glucose-1-phosphate uridylyltransferase: galU (BDL_2677), galU (BDL_5034), galU (BDL_516).
- Starch => D-Glucose 1-phosphate. Starch + Orthophosphate <=> Amylose + D-Glucose 1-phosphate (R02111, EC 2.4.1.1). Catalysed by 4-alpha-glucanotransferase: malQ (BDL_618).
- D-Glucose 1-phosphate <=> D-Glucose 6-phosphate (R08639, EC 5.4.2.2). Catalysed by phosphomannomutase / phosphoglucomutase: BDL_2780.
- D-Glucose 1-phosphate => CDP-glucose. CTP + D-Glucose 1-phosphate <=> Diphosphate + CDP-glucose (R00956, EC 2.7.7.33). Catalysed by glucose-1-phosphate cytidylyltransferase: rfbF (BDL_3646).
- D-Glucose => D-Glucose 6-phosphate. ATP + D-Glucose <=> ADP + D-Glucose 6-phosphate (R00299, EC 2.7.1.2). Catalysed by glucokinase: glk (BDL_2834).
- alpha,alpha-Trehalose => D-Glucose. alpha,alpha-Trehalose + H2O <=> 2 D-Glucose (R00010, EC 3.2.1.28). Catalysed by alpha,alpha-trehalase: BDL_3901.
- D-Glucose 6-phosphate <=> D-Fructose 6-phosphate (R00771, EC 5.3.1.9). Catalysed by glucose-6-phosphate isomerase: BDL_3491.
- UDP-glucose + D-Glucose 6-phosphate => alpha,alpha'-Trehalose 6-phosphate. UDP-glucose + alpha-D-Glucose 6-phosphate <=> UDP + alpha,alpha'-Trehalose 6-phosphate (R02737, EC 2.4.1.15). Catalysed by trehalose 6-phosphate synthase: otsA (BDL_3079), otsA (BDL_994).
- alpha,alpha'-Trehalose 6-phosphate => alpha,alpha-Trehalose. alpha,alpha'-Trehalose 6-phosphate + H2O <=> alpha,alpha-Trehalose + Orthophosphate (R02778, EC 3.1.3.12). Catalysed by trehalose 6-phosphate phosphatase: otsB (BDL_3078).
- alpha-Maltose 1-phosphate => Amylose. alpha-Maltose 1-phosphate + Amylose(n) <=> Orthophosphate + Amylose(n+2) (R09994, EC 2.4.99.16). Catalysed by starch synthase (maltosyl-transferring): BDL_613.
- Cellobiose => D-Glucose. Cellobiose + H2O <=> 2 D-Glucose (R00306, EC 3.2.1.21). Catalysed by beta-glucosidase: BDL_5009.
- Cellodextrin => Cellobiose + D-Glucose. Cellodextrin + (n-2) H2O <=> (n-2) D-Glucose + Cellobiose (R02887, EC 3.2.1.21). Catalysed by beta-glucosidase: BDL_5009.
- Starch => D-Glucose. Starch + H2O <=> D-Glucose + Starch (R01790, EC 3.2.1.3). Catalysed by glucoamylase: cga (BDL_6035).
- Starch <=> Dextrin + Maltose (R02112, EC 3.2.1.1). Catalysed by maltose alpha-D-glucosyltransferase / alpha-amylase: treS (BDL_614).
- Maltose <=> alpha,alpha-Trehalose (R01557, EC 5.4.99.16). Catalysed by maltose alpha-D-glucosyltransferase / alpha-amylase: treS.
- Maltose => D-Glucose + Amylose. Amylose + n D-Glucose <=> n Maltose (R05196, EC 2.4.1.25). Catalysed by 4-alpha-glucanotransferase: malQ.
- Dextrin => D-Glucose. Dextrin + H2O <=> D-Glucose + Dextrin (R01791, EC 3.2.1.3). Catalysed by glucoamylase: cga.
- Maltodextrin => Maltose. Maltodextrin + H2O <=> Maltose (R11262, EC 3.2.1.1). Catalysed by maltose alpha-D-glucosyltransferase / alpha-amylase: treS.
- D-Fructose => D-Fructose 6-phosphate. ATP + D-Fructose <=> ADP + D-Fructose 6-phosphate (R00760, EC 2.7.1.4). Catalysed by fructokinase: BDL_1200, BDL_1664.
- Sucrose => Levan + D-Glucose. D-Glucose + Levan <=> Sucrose + Levan (R05140, EC 2.4.1.10). Catalysed by levansucrase: lsdA (BDL_3771).
- UDP-glucose => Cellulose. UDP-glucose + Cellulose <=> UDP + Cellulose (R02889, EC 2.4.1.12). Catalysed by cellulose synthase (UDP-forming): bcsA (BDL_4927).
- beta-D-Glucoside => D-Glucose. beta-D-Glucoside + H2O <=> D-Glucose + ROH (R03527, EC 3.2.1.21). Catalysed by beta-glucosidase: BDL_5009.
